Lysine degradation in Lactiplantibacillus plantarum
Subsystem of Lactobacillus plantarum strain FlyG7.1.6 (Tjmoutinho/Lactobacillus), a genome-scale metabolic model of Lactiplantibacillus plantarum. It holds 3 reactions and 2 genes.
The model file names no subsystems; reactions are grouped by the subsystem or pathway that their identifiers have in BiGG, VMH, KEGG or MetaCyc, so a group may be only a fragment of its pathway.

- L-3-Aminobutyryl-CoA ⇌ NH3 + H+ + Crotonyl-CoA in the cytosol. L-3-Aminobutyryl-CoA ammonia-lyase (EC 4.3.1.14), encoded by 1590_._618_._peg_._2658.
- 2-Oxo-6-aminocaproate → H2O + H+ + delta1-Piperideine-2-carboxylate in the cytosol. 6-Amino-2-oxohexanoate cyclation, no gene assigned.
- H2O + NADP + Lysopine ⇌ NADPH + Pyruvate + L-Lysine + H+ in the cytosol. N2-(D-1-carboxylethyl)-L-lysine:NADP+ oxidoreductase (L-lysine-forming) (EC 1.5.1.16), encoded by 1590_._618_._peg_._874.